Achromobacter xylosoxidans GCA_001299235.1 (cristalzucsd/Achromobacter_xylosoxidans), a genome-scale metabolic model of Achromobacter xylosoxidans: subsystems with one or two reactions
The model file names no subsystems; reactions are grouped by the subsystem or pathway that their identifiers have in BiGG, VMH, KEGG or MetaCyc, so a group may be only a fragment of its pathway.

1. HCO3 equilibration reaction, EC 4.2.1.1
   H2O + CO2 <=> H+ + Bicarbonate  (cytoplasm)
   Genes: G_CUI59112__46__1 or G_CUJ22338__46__1
Subsystem: Butanoate metabolism

1. Uricase, EC 1.7.3.3
   O2 + 2 H2O + Urate => Hydrogen peroxide + CO2 + Allantoin  (cytoplasm)
   Genes: G_CUJ51588__46__1
Subsystem: Nucleotides and nucleic acids

1. Betaine-aldehyde dehydrogenase, EC 1.2.1.8
   NAD+ + H2O + Betaine aldehyde => 2 H+ + Glycine betaine + NADH  (cytoplasm)
   Genes: G_CUJ68035__46__1
Subsystem: Glycine, serine and threonine metabolism

1. Betaine-aldehyde dehydrogenase, EC 1.2.1.8
   NADP+ + H2O + Betaine aldehyde => 2 H+ + Glycine betaine + NADPH  (cytoplasm)
   Genes: G_CUJ68035__46__1
Subsystem: Alternate Carbon and Nitrogen source, Amines and Polyamines Metabolism

1. Cyanide sulfurtransferase, EC 2.8.1.1
   Hydrogen cyanide + Thiosulfate => Thiocyanate + H+ + Sulfite  (cytoplasm)
   Genes: G_CUJ74842__46__1
Subsystem: Sulfite metabolism

1. Superoxide dismutase, EC 1.15.1.1
   2 H+ + 2 Superoxide anion => O2 + Hydrogen peroxide  (cytoplasm)
   Genes: G_CUI53361__46__1 or G_CUI53361__46__1 or G_CUI39374__46__1 or G_CUI82668__46__1
2. Catalase, EC 1.11.1.21, 1.11.1.6
   2 Hydrogen peroxide => O2 + 2 H2O  (cytoplasm)
   Genes: G_CUI31249__46__1 or G_CUJ67181__46__1 or G_CUJ67181__46__1 or G_CUJ12048__46__1 or G_CUJ12048__46__1
Subsystem: ROS Detoxification

1. Choline dehydrogenase, EC 1.1.1.1
   NAD+ + Choline => H+ + Betaine aldehyde + NADH  (cytoplasm)
   Genes: G_CUI67077__46__1 or G_CUI97175__46__1 or G_CUJ12970__46__1
Subsystem: Other Amino Acid Metabolism

1. Trans-aconitate methyltransferase, EC 2.1.1.144
   S-Adenosyl-L-methionine + Trans-Aconitate => S-Adenosyl-L-homocysteine + E-3-carboxy-2-pentenedioate 6-methyl ester  (cytoplasm)
   Genes: G_CUI90033__46__1
2. Aconitate isomerase (spontaneous), EC 5.3.3.7
   Trans-Aconitate <=> Cis-Aconitate  (cytoplasm)
   Genes: none (spontaneous)
Subsystem: Alternate Carbon

1. ATP maintenance requirement, EC 3.6.1.5, 3.6.3.34, 3.6.3.20, 3.6.3.53, 3.6.3.8, 3.6.3.32, 3.6.4.12, 3.6.3.48, 3.6.3.40, 3.6.3.9, 3.6.3.23, 3.6.3.22, 3.6.3.54, 3.6.3.1, 3.6.1.8, 3.6.3.29, 3.6.3.17, 3.6.3.50, 3.6.3.39, 3.6.3.19, 3.6.3.4, 3.6.3.35, 3.6.3.16, 3.6.4.4, 3.6.3.37, 3.6.4.8, 3.6.3.31, 3.6.3.6, 3.6.4.5, 3.6.3.52, 3.6.3.2, 3.6.3.14, 3.6.3.51, 3.6.3.25, 3.6.3.38, 3.6.3.33, 3.6.3.43, 3.6.4.10, 3.6.4.13, 3.6.3.3, 3.6.3.10, 3.6.3.24, 3.6.3.44, 3.6.3.15, 3.6.3.5, 3.6.1.3, 3.6.1.15, 3.6.4.2, 3.6.4.3, 3.6.3.42, 3.6.3.11, 3.6.3.28, 3.6.3.30, 3.6.4.1, 3.6.4.11, 3.6.3.47, 3.6.4.6, 3.6.3.36, 3.6.3.21, 3.6.3.12, 3.6.3.18, 3.6.3.26, 3.6.3.27, 3.6.3.7, 3.6.4.9, 3.6.4.7, 3.6.3.46, 3.6.3.41, 3.6.3.49
   ATP + H2O => H+ + ADP + Phosphate  (cytoplasm)
2. Nucleoside-triphosphatase (ATP), EC 3.6.1.5, 3.6.3.34, 3.6.3.20, 3.6.3.53, 3.6.3.8, 3.6.3.32, 3.6.4.12, 3.6.3.48, 3.6.3.40, 3.6.3.9, 3.6.3.23, 3.6.3.22, 3.6.3.54, 3.6.3.1, 3.6.1.8, 3.6.3.29, 3.6.3.17, 3.6.3.50, 3.6.3.39, 3.6.3.19, 3.6.3.4, 3.6.3.35, 3.6.3.16, 3.6.4.4, 3.6.3.37, 3.6.4.8, 3.6.3.31, 3.6.3.6, 3.6.4.5, 3.6.3.52, 3.6.3.2, 3.6.3.14, 3.6.3.51, 3.6.3.25, 3.6.3.38, 3.6.3.33, 3.6.3.43, 3.6.4.10, 3.6.4.13, 3.6.3.3, 3.6.3.10, 3.6.3.24, 3.6.3.44, 3.6.3.15, 3.6.3.5, 3.6.1.3, 3.6.1.15, 3.6.4.2, 3.6.4.3, 3.6.3.42, 3.6.3.11, 3.6.3.28, 3.6.3.30, 3.6.4.1, 3.6.4.11, 3.6.3.47, 3.6.4.6, 3.6.3.36, 3.6.3.21, 3.6.3.12, 3.6.3.18, 3.6.3.26, 3.6.3.27, 3.6.3.7, 3.6.4.9, 3.6.4.7, 3.6.3.46, 3.6.3.41, 3.6.3.49
   ATP + H2O => H+ + ADP + Phosphate  (cytoplasm)
   Genes: G_CUJ49880__46__1 or G_CUJ59914__46__1
Subsystem: Biomass and maintenance functions

1. Selenophosphate synthase, EC 2.7.9.3
   ATP + H2O + Selenide => Phosphate + AMP + Selenophosphate  (cytoplasm)
   Genes: G_CUJ64480__46__1
Subsystem: Selenoamino acid metabolism

1. Hydrogen peroxide reductase (thioredoxin), EC 1.11.1.15, 1.11.1.16
   Hydrogen peroxide + Reduced thioredoxin => Oxidized thioredoxin + 2 H2O  (cytoplasm)
   Genes: (G_CUJ73483__46__1 and G_CUJ73474__46__1) or G_CUJ35948__46__1 or G_CUI72704__46__1 or G_CUI69984__46__1 or G_CUI40131__46__1 or G_CUI70327__46__1
Subsystem: Cofactor and Prosthetic Group Metabolism

1. Flavodoxin reductase (NADPH)
   2 Flavodoxin semi oxidized + NADPH => 2 Flavodoxin reduced + H+ + NADP+  (cytoplasm)
   Genes: G_CUJ73122__46__1
Subsystem: Iron uptake and metabolism

1. 3-oxoadipyl-CoA thiolase, EC 2.3.1.16, 2.3.1.174
   3-Oxoadipyl-CoA + CoA => Acetyl-CoA + Succinyl-CoA  (cytoplasm)
   Genes: G_CUJ09153__46__1 or G_CUJ57106__46__1 or G_CUI53098__46__1 or G_CUI33543__46__1 or G_CUI33357__46__1 or G_CUI27042__46__1 or G_CUI26968__46__1 or G_CUJ70023__46__1 or G_CUI39461__46__1
Subsystem: Benzoate degradation

1. Glutathione peridoxase, EC 1.11.1.9
   2 Reduced glutathione + Hydrogen peroxide => 2 H2O + Oxidized glutathione  (cytoplasm)
   Genes: G_CUI72704__46__1
Subsystem: Glutathione metabolism

1. Hydroxymethylglutaryl-CoA lyase, EC 4.1.3.4
   Hydroxymethylglutaryl CoA => Acetyl-CoA + Acetoacetate  (cytoplasm)
   Genes: G_CUJ19959__46__1
Subsystem: Terpenoid backbone biosynthesis

1. Acid phosphatase (FMN), EC 3.1.3.102, 3.1.3.2
   H2O + FMN => Phosphate + Riboflavin  (cytoplasm)
   Genes: G_CUI26510__46__1
Subsystem: Riboflavin metabolism